Pathway: Glycine, serine and threonine metabolism - Escherichia coli O150:H5 SE15 (commensal)
KEGG pathway ese00260
Organism: Escherichia coli O150:H5 SE15 (commensal) (Prokaryotes > Bacteria > Enterobacteria > Escherichia)
Derived from the reference map by orthology, which does not show that the pathway is active here.
Class: Metabolism > Amino acid metabolism

Serine is derived from 3-phospho-D-glycerate, an intermediate of glycolysis, and glycine is derived from serine. Threonine is an essential amino acid, which animals cannot synthesize. In bacteria and plants, threonine is derived from aspartate.

Threonine biosynthesis, aspartate => homoserine => threonine (module M00018, complete in this genome)
1. L-Aspartate => 4-Phospho-L-aspartate. ATP + L-Aspartate <=> ADP + 4-Phospho-L-aspartate (R00480, EC 2.7.2.4). Catalysed by aspartate kinase: ECSF_3881; bifunctional aspartokinase / homoserine dehydrogenase 1: ECSF_0002; bifunctional aspartokinase / homoserine dehydrogenase 2: ECSF_3800.
2. 4-Phospho-L-aspartate => L-Aspartate 4-semialdehyde. L-Aspartate 4-semialdehyde + Orthophosphate + NADP+ <=> 4-Phospho-L-aspartate + NADPH + H+ (R02291, EC 1.2.1.11). Catalysed by aspartate-semialdehyde dehydrogenase: ECSF_3254.
3. L-Aspartate 4-semialdehyde <=> L-Homoserine. L-Homoserine + NAD+ <=> L-Aspartate 4-semialdehyde + NADH + H+ (R01773, EC 1.1.1.3). Catalysed by bifunctional aspartokinase / homoserine dehydrogenase 1: ECSF_0002; bifunctional aspartokinase / homoserine dehydrogenase 2: ECSF_3800. Alternatively: L-Homoserine + NADP+ <=> L-Aspartate 4-semialdehyde + NADPH + H+ (R01775, EC 1.1.1.3). Catalysed by bifunctional aspartokinase / homoserine dehydrogenase 1: ECSF_0002; bifunctional aspartokinase / homoserine dehydrogenase 2: ECSF_3800.
4. L-Homoserine => O-Phospho-L-homoserine. ATP + L-Homoserine <=> ADP + O-Phospho-L-homoserine (R01771, EC 2.7.1.39). Catalysed by homoserine kinase: ECSF_0003.
5. O-Phospho-L-homoserine => L-Threonine. O-Phospho-L-homoserine + H2O <=> L-Threonine + Orthophosphate (R01466, EC 4.2.3.1). Catalysed by threonine synthase: ECSF_0004.

Serine biosynthesis, glycerate-3P => serine (module M00020, complete in this genome)
1. 3-Phospho-D-glycerate <=> 3-Phosphonooxypyruvate. 3-Phospho-D-glycerate + NAD+ <=> 3-Phosphonooxypyruvate + NADH + H+ (R01513, EC 1.1.1.95). Catalysed by D-3-phosphoglycerate dehydrogenase / 2-oxoglutarate reductase: ECSF_2706, ECSF_2627.
2. 3-Phosphonooxypyruvate <=> O-Phospho-L-serine. O-Phospho-L-serine + 2-Oxoglutarate <=> 3-Phosphonooxypyruvate + L-Glutamate (R04173, EC 2.6.1.52). Catalysed by phosphoserine aminotransferase: ECSF_0828.
3. O-Phospho-L-serine => L-Serine. O-Phospho-L-serine + H2O <=> L-Serine + Orthophosphate (R00582, EC 3.1.3.3). Catalysed by phosphoserine phosphatase: ECSF_4321.

Betaine biosynthesis, choline => betaine (module M00555, complete in this genome)
1. Choline => Betaine aldehyde. Choline + Acceptor <=> Betaine aldehyde + Reduced acceptor (R01025, EC 1.1.99.1). Catalysed by choline dehydrogenase: ECSF_0289.
2. Betaine aldehyde => Betaine. Betaine aldehyde + NAD+ + H2O <=> Betaine + NADH + 2 H+ (R02565, EC 1.2.1.8). Catalysed by betaine-aldehyde dehydrogenase: ECSF_0290. Alternatively: Betaine aldehyde + NADP+ + H2O <=> Betaine + NADPH + 2 H+ (R02566, EC 1.2.1.8). Catalysed by betaine-aldehyde dehydrogenase: ECSF_0290.

Glycine cleavage system (module M00621, complete in this genome)
1. Glycine + Lipoylprotein <=> [Protein]-S8-aminomethyldihydrolipoyllysine + CO2 (R03425, EC 1.4.4.2). Catalysed by glycine cleavage system P protein (glycine dehydrogenase): ECSF_2697.
2. [Protein]-S8-aminomethyldihydrolipoyllysine + Tetrahydrofolate <=> Dihydrolipoylprotein + 5,10-Methylenetetrahydrofolate + Ammonia (R04125, EC 2.1.2.10). Catalysed by glycine cleavage system T protein (aminomethyltransferase): ECSF_2699.
3. Dihydrolipoylprotein => Lipoylprotein. Dihydrolipoylprotein + NAD+ <=> Lipoylprotein + NADH + H+ (R03815, EC 1.8.1.4). Catalysed by dihydrolipoyl dehydrogenase: ECSF_0129, ECSF_3918.
4. From the substrate of step 2: Glycine + Tetrahydrofolate => Ammonia + 5,10-Methylenetetrahydrofolate. Glycine + Tetrahydrofolate + NAD+ <=> 5,10-Methylenetetrahydrofolate + Ammonia + CO2 + NADH + H+ (R01221, EC 1.4.1.27). Catalysed by glycine cleavage system P protein (glycine dehydrogenase): ECSF_2697; dihydrolipoyl dehydrogenase: ECSF_0129, ECSF_3918; glycine cleavage system T protein (aminomethyltransferase): ECSF_2699; glycine cleavage system H protein: ECSF_2698.

Further reactions
Glycine <=> L-Serine. 5,10-Methylenetetrahydrofolate + Glycine + H2O <=> Tetrahydrofolate + L-Serine (R00945, EC 2.1.2.1). Catalysed by glycine hydroxymethyltransferase: ECSF_2389.
L-Serine => Pyruvate. L-Serine <=> Pyruvate + Ammonia (R00220, EC 4.3.1.17, 4.3.1.19). Catalysed by L-serine dehydratase: ECSF_2952, ECSF_1670, ECSF_2588; threonine dehydratase: ECSF_3613, ECSF_2957.
L-Threonine <=> Glycine. L-Threonine <=> Glycine + Acetaldehyde (R00751, EC 4.1.2.48). Catalysed by threonine aldolase: ECSF_0795.
Glycine <=> L-2-Amino-3-oxobutanoic acid. Acetyl-CoA + Glycine <=> CoA + L-2-Amino-3-oxobutanoic acid (R00371, EC 2.3.1.29). Catalysed by glycine C-acetyltransferase: ECSF_3453.
Glycine <=> L-Allothreonine. L-Allothreonine <=> Glycine + Acetaldehyde (R06171, EC 4.1.2.48). Catalysed by threonine aldolase: ECSF_0795.
L-Allothreonine => L-2-Amino-3-oxobutanoic acid. L-Allothreonine + NADP+ <=> L-2-Amino-3-oxobutanoic acid + NADPH + H+ (R10851, EC 1.1.1.381). Catalysed by 3-hydroxy acid dehydrogenase / malonic semialdehyde reductase: ECSF_1434.
L-Threonine => 2-Oxobutanoate. L-Threonine <=> 2-Oxobutanoate + Ammonia (R00996, EC 4.3.1.19). Catalysed by threonine dehydratase: ECSF_3613, ECSF_2957.
L-Threonine => L-2-Amino-3-oxobutanoic acid. L-Threonine + NAD+ <=> L-2-Amino-3-oxobutanoic acid + NADH + H+ (R01465, EC 1.1.1.103). Catalysed by threonine 3-dehydrogenase: ECSF_3452.
L-Serine <=> D-Serine (R00589, EC 5.1.1.10). Catalysed by amino-acid racemase: ECSF_2655.
D-Serine <=> Pyruvate. D-Serine <=> Pyruvate + Ammonia (R00221, EC 4.3.1.18). Catalysed by D-serine dehydratase: ECSF_2236.
L-Serine => Phosphatidylserine. CDP-diacylglycerol + L-Serine <=> CMP + Phosphatidylserine (R01800, EC 2.7.8.8). Catalysed by CDP-diacylglycerol---serine O-phosphatidyltransferase: ECSF_2424.
L-Serine => L-Tryptophan. L-Serine + Indoleglycerol phosphate <=> L-Tryptophan + D-Glyceraldehyde 3-phosphate + H2O (R02722, EC 4.2.1.20). Catalysed by tryptophan synthase alpha chain: ECSF_1238; tryptophan synthase beta chain: ECSF_1239.
D-Glycerate <=> Hydroxypyruvate. D-Glycerate + NAD+ <=> Hydroxypyruvate + NADH + H+ (R01388, EC 1.1.1.81). Catalysed by glyoxylate/hydroxypyruvate/2-ketogluconate reductase: ECSF_3388; glyoxylate/hydroxypyruvate reductase: ECSF_0932.
D-Glycerate <=> Hydroxypyruvate. D-Glycerate + NADP+ <=> Hydroxypyruvate + NADPH + H+ (R01392, EC 1.1.1.79, 1.1.1.81). Catalysed by glyoxylate/hydroxypyruvate/2-ketogluconate reductase: ECSF_3388; glyoxylate/hydroxypyruvate reductase: ECSF_0932.
D-Glycerate => 2-Phospho-D-glycerate. D-Glycerate + ATP <=> 2-Phospho-D-glycerate + ADP (R08572, EC 2.7.1.165). Catalysed by glycerate 2-kinase: ECSF_0476, ECSF_2960.
2-Phospho-D-glycerate <=> 3-Phospho-D-glycerate (R01518, EC 5.4.2.11, 5.4.2.12). Catalysed by 2,3-bisphosphoglycerate-dependent phosphoglycerate mutase: ECSF_0681; 2,3-bisphosphoglycerate-independent phosphoglycerate mutase: ECSF_3448; 2,3-bisphosphoglycerate-dependent phosphoglycerate mutase: ECSF_4330.

Compounds on the reference map, across all species
CO2; Ammonia; Pyruvate; Glycine; Glyoxylate; L-Aspartate; L-Serine; L-Tryptophan; L-Cysteine; Tetrahydrofolate; 2-Oxobutanoate; Choline; 5,10-Methylenetetrahydrofolate; Hydroxypyruvate; L-Threonine; 3-Phospho-D-glycerate; Sarcosine; D-Glycerate; L-Homoserine; Creatine; 5-Aminolevulinate; L-Aspartate 4-semialdehyde; Methylglyoxal; Betaine aldehyde; Guanidinoacetate; 2-Phospho-D-glycerate; Betaine; D-Serine; 1,3-Diaminopropane; O-Phospho-L-serine; N,N-Dimethylglycine; O-Phospho-L-homoserine; [Protein]-S8-aminomethyldihydrolipoyllysine; Aminoacetone; Lipoylprotein; L-Cystathionine; Phosphatidylserine; Dihydrolipoylprotein; 4-Phospho-L-aspartate; (R)-1-Aminopropan-2-ol; 3-Phosphonooxypyruvate; L-2,4-Diaminobutanoate; L-2-Amino-3-oxobutanoic acid; L-Allothreonine; Ectoine; N(gamma)-Acetyldiaminobutyrate; 5-Hydroxyectoine; N(alpha)-Acetyl-L-2,4-diaminobutyrate

Modules complete in this genome
Serine biosynthesis, glycerate-3P => serine (M00020)
Threonine biosynthesis, aspartate => homoserine => threonine (M00018)
Betaine biosynthesis, choline => betaine (M00555)
Glycine cleavage system (M00621)

Related pathways
Glycolysis / Gluconeogenesis; Citrate cycle (TCA cycle); Purine metabolism; Alanine, aspartate and glutamate metabolism; Cysteine and methionine metabolism; Valine, leucine and isoleucine biosynthesis; Lysine biosynthesis; Arginine and proline metabolism; Cyanoamino acid metabolism; D-Amino acid metabolism; Glycerophospholipid metabolism; Sphingolipid metabolism; Pyruvate metabolism; Glyoxylate and dicarboxylate metabolism; Propanoate metabolism; Methane metabolism; Porphyrin metabolism; Sulfur metabolism
